Chlorocyclohexane and chlorobenzene degradation - Pseudomonas putida KT2440
KEGG pathway ppu00361
Organism: Pseudomonas putida KT2440 (Prokaryotes > Bacteria > other Gammaproteobacteria > Pseudomonas)
Derived from the reference map by orthology, which does not show that the pathway is active here.
Class: Metabolism > Xenobiotics biodegradation and metabolism

Reactions
- 4-Chlorocatechol => 3-Chloro-cis,cis-muconate. 4-Chlorocatechol + Oxygen <=> 3-Chloro-cis,cis-muconate (R04258, EC 1.13.11.1). Catalysed by catechol 1,2-dioxygenase: catA-II (PP_3166), catA-I (PP_3713).
- 3-Chloro-cis,cis-muconate => Protoanemonin. 3-Chloro-cis,cis-muconate <=> Protoanemonin + Hydrochloric acid + CO2 (R05390, EC 5.5.1.1). Catalysed by muconate cycloisomerase: catB (PP_3715).
- Tetrachlorocatechol => Tetrachloro-cis,cis-muconate. Tetrachlorocatechol + Oxygen <=> Tetrachloro-cis,cis-muconate (R09134, EC 1.13.11.1). Catalysed by catechol 1,2-dioxygenase: catA-II, catA-I.
